Ecoli.tcds.top3.gramNegN.cim8.manual (NoraBeier/cAAMsGEMs_of_SIHUMIx): Glycerophospholipid metabolism (part 2 of 2)
Organism: an organism or community that the file does not name
155 reactions and 26 genes.
The model file names no subsystems; reactions are grouped by the subsystem or pathway that their identifiers have in BiGG, VMH, KEGG or MetaCyc, so a group may be only a fragment of its pathway.

79. Cardiolipin hydrolase (periplasm, n-C14:0)
   Cardiolipin (tetratetradecanoyl, n-C14:0) + H2O → H+ + 1,2-ditetradecanoyl-sn-glycerol 3-phosphate + Phosphatidylglycerol (ditetradecanoyl, n-C14:0)  (periplasm)
   MetaNetX MNXR96775

80. Phosphatidate phosphatase (periplasmic, n-C14:0)
   H2O + 1,2-ditetradecanoyl-sn-glycerol 3-phosphate → 1,2-Diacyl-sn-glycerol (ditetradecanoyl, n-C14:0) + Phosphate  (periplasm)
   Genes: lcl_U00096_3_prot_AAC74360_1_1257
   MetaNetX MNXR102348

81. Phospholipase A1 (phosphatidylglycerol, n-C14:0) (periplasm)
   H2O + Phosphatidylglycerol (ditetradecanoyl, n-C14:0) → 2-Acyl-sn-glycero-3-phosphoglycerol (n-C14:0) + H+ + Tetradecanoate (n-C14:0)  (periplasm)
   Genes: lcl_U00096_3_prot_AAC76824_1_3749
   MetaNetX MNXR102982

82. Cardiolipin synthase (periplasmic, n-C14:1)
   2 Phosphatidylglycerol (ditetradec-7-enoyl, n-C14:1) ⇌ Cardiolipin (tetratetradec-7-enoyl, n-C14:1) + Glycerol  (periplasm)
   Genes: lcl_U00096_3_prot_AAC73876_1_762 or lcl_U00096_3_prot_AAC74130_2_1019 or lcl_U00096_3_prot_AAC74331_1_1224
   MetaNetX MNXR96783

83. Cardiolipin hydrolase (periplasm, n-C14:1)
   Cardiolipin (tetratetradec-7-enoyl, n-C14:1) + H2O → H+ + 1,2-ditetradec-7-enoyl-sn-glycerol 3-phosphate + Phosphatidylglycerol (ditetradec-7-enoyl, n-C14:1)  (periplasm)
   MetaNetX MNXR96776

84. Phosphatidate phosphatase (periplasmic, n-C14:1)
   H2O + 1,2-ditetradec-7-enoyl-sn-glycerol 3-phosphate → 1,2-Diacyl-sn-glycerol (ditetradec-7-enoyl, n-C14:1) + Phosphate  (periplasm)
   Genes: lcl_U00096_3_prot_AAC74360_1_1257
   MetaNetX MNXR102349

85. Phospholipase A1 (phosphatidylglycerol, n-C14:1) (periplasm)
   H2O + Phosphatidylglycerol (ditetradec-7-enoyl, n-C14:1) → 2-Acyl-sn-glycero-3-phosphoglycerol (n-C14:1) + H+ + Tetradecenoate (n-C14:1)  (periplasm)
   Genes: lcl_U00096_3_prot_AAC76824_1_3749
   MetaNetX MNXR102983

86. Cardiolipin synthase (periplasmic, n-C16:0)
   2 Phosphatidylglycerol (dihexadecanoyl, n-C16:0) ⇌ Cardiolipin (tetrahexadecanoyl, n-C16:0) + Glycerol  (periplasm)
   Genes: lcl_U00096_3_prot_AAC73876_1_762 or lcl_U00096_3_prot_AAC74130_2_1019 or lcl_U00096_3_prot_AAC74331_1_1224
   MetaNetX MNXR96784

87. Cardiolipin hydrolase (periplasm, n-C16:0)
   Cardiolipin (tetrahexadecanoyl, n-C16:0) + H2O → H+ + 1,2-dihexadecanoyl-sn-glycerol 3-phosphate + Phosphatidylglycerol (dihexadecanoyl, n-C16:0)  (periplasm)
   MetaNetX MNXR96777

88. Phospholipase A1 (phosphatidate, n-C16:0) (periplasm), EC 3.1.1.32
   H2O + 1,2-dihexadecanoyl-sn-glycerol 3-phosphate → 2-hexadecanoyl-sn-glycerol 3-phosphate + Hexadecanoate (n-C16:0)  (periplasm)
   Genes: lcl_U00096_3_prot_AAC76824_1_3749
   MetaNetX MNXR102970

89. Phospholipase A2 (phosphatidate, n-C16:0) (periplasm), EC 3.1.1.4
   H2O + 1,2-dihexadecanoyl-sn-glycerol 3-phosphate → 1-hexadecanoyl-sn-glycerol 3-phosphate + H+ + Hexadecanoate (n-C16:0)  (periplasm)
   Genes: lcl_U00096_3_prot_AAC76824_1_3749
   MetaNetX MNXR102992

90. Lysophospholipase L1 (2-acylglycerophosphotidate, n-C16:0) (periplasm), EC 3.1.1.5
   1-hexadecanoyl-sn-glycerol 3-phosphate + H2O → Glycerol 3-phosphate + H+ + Hexadecanoate (n-C16:0)  (periplasm)
   Genes: lcl_U00096_3_prot_AAC73596_1_486
   MetaNetX MNXR101144

91. Phospholipase A1 (phosphatidylglycerol, n-C16:0) (periplasm)
   H2O + Phosphatidylglycerol (dihexadecanoyl, n-C16:0) → 2-Acyl-sn-glycero-3-phosphoglycerol (n-C16:0) + H+ + Hexadecanoate (n-C16:0)  (periplasm)
   Genes: lcl_U00096_3_prot_AAC76824_1_3749
   MetaNetX MNXR102984

92. Phospholipase A2 (phosphatidylglycerol, n-C16:0) (periplasm)
   H2O + Phosphatidylglycerol (dihexadecanoyl, n-C16:0) → 1-Acyl-sn-glycero-3-phosphoglycerol (n-C16:0) + H+ + Hexadecanoate (n-C16:0)  (periplasm)
   Genes: lcl_U00096_3_prot_AAC76824_1_3749
   MetaNetX MNXR103006

93. Lysophospholipase L1 (2-acylglycerophosphoglycerol, n-C16:0) (periplasm)
   1-Acyl-sn-glycero-3-phosphoglycerol (n-C16:0) + H2O → Glycerophosphoglycerol + H+ + Hexadecanoate (n-C16:0)  (periplasm)
   Genes: lcl_U00096_3_prot_AAC73596_1_486
   MetaNetX MNXR101158

94. Glycerophosphodiester phosphodiesterase (Glycerophosphoglycerol), EC 3.1.4.46
   Glycerophosphoglycerol + H2O → Glycerol 3-phosphate + Glycerol + H+  (periplasm)
   Genes: lcl_U00096_3_prot_AAC75299_1_2214
   MetaNetX MNXR100413

95. Cardiolipin synthase (periplasmic, n-C16:1)
   2 Phosphatidylglycerol (dihexadec-9-enoyl, n-C16:1) ⇌ Cardiolipin (tetrahexadec-9-enoyl, n-C16:1) + Glycerol  (periplasm)
   Genes: lcl_U00096_3_prot_AAC73876_1_762 or lcl_U00096_3_prot_AAC74130_2_1019 or lcl_U00096_3_prot_AAC74331_1_1224
   MetaNetX MNXR96786

96. Cardiolipin hydrolase (periplasm, n-C16:1)
   Cardiolipin (tetrahexadec-9-enoyl, n-C16:1) + H2O → H+ + 1,2-dihexadec-9-enoyl-sn-glycerol 3-phosphate + Phosphatidylglycerol (dihexadec-9-enoyl, n-C16:1)  (periplasm)
   MetaNetX MNXR96778

97. Phosphatidate phosphatase (periplasmic, n-C16:1)
   H2O + 1,2-dihexadec-9-enoyl-sn-glycerol 3-phosphate → 1,2-Diacyl-sn-glycerol (dihexadec-9-enoyl, n-C16:1) + Phosphate  (periplasm)
   Genes: lcl_U00096_3_prot_AAC74360_1_1257
   MetaNetX MNXR102353

98. Phospholipase A1 (phosphatidate, n-C16:1) (periplasm)
   H2O + 1,2-dihexadec-9-enoyl-sn-glycerol 3-phosphate → 2-hexadec-9-enoyl-sn-glycerol 3-phosphate + Hexadecenoate (n-C16:1)  (periplasm)
   Genes: lcl_U00096_3_prot_AAC76824_1_3749
   MetaNetX MNXR102971

99. Phospholipase A2 (phosphatidate, n-C16:1) (periplasm)
   H2O + 1,2-dihexadec-9-enoyl-sn-glycerol 3-phosphate → 1-hexadec-9-enoyl-sn-glycerol 3-phosphate + H+ + Hexadecenoate (n-C16:1)  (periplasm)
   Genes: lcl_U00096_3_prot_AAC76824_1_3749
   MetaNetX MNXR102993

100. Lysophospholipase L1 (2-acylglycerophosphotidate, n-C16:1) (periplasm)
   1-hexadec-9-enoyl-sn-glycerol 3-phosphate + H2O → Glycerol 3-phosphate + H+ + Hexadecenoate (n-C16:1)  (periplasm)
   Genes: lcl_U00096_3_prot_AAC73596_1_486
   MetaNetX MNXR101145

101. Phospholipase A1 (phosphatidylglycerol, n-C16:1) (periplasm)
   H2O + Phosphatidylglycerol (dihexadec-9-enoyl, n-C16:1) → 2-Acyl-sn-glycero-3-phosphoglycerol (n-C16:1) + H+ + Hexadecenoate (n-C16:1)  (periplasm)
   Genes: lcl_U00096_3_prot_AAC76824_1_3749
   MetaNetX MNXR102985

102. Phospholipase A2 (phosphatidylglycerol, n-C16:1) (periplasm)
   H2O + Phosphatidylglycerol (dihexadec-9-enoyl, n-C16:1) → 1-Acyl-sn-glycero-3-phosphoglycerol (n-C16:1) + H+ + Hexadecenoate (n-C16:1)  (periplasm)
   Genes: lcl_U00096_3_prot_AAC76824_1_3749
   MetaNetX MNXR103007

103. Lysophospholipase L1 (2-acylglycerophosphoglycerol, n-C16:1) (periplasm)
   1-Acyl-sn-glycero-3-phosphoglycerol (n-C16:1) + H2O → Glycerophosphoglycerol + H+ + Hexadecenoate (n-C16:1)  (periplasm)
   Genes: lcl_U00096_3_prot_AAC73596_1_486
   MetaNetX MNXR101159

104. Cardiolipin synthase (periplasmic, n-C18:0)
   2 Phosphatidylglycerol (dioctadecanoyl, n-C18:0) ⇌ Cardiolipin (tetraoctadecanoyl, n-C18:0) + Glycerol  (periplasm)
   Genes: lcl_U00096_3_prot_AAC73876_1_762 or lcl_U00096_3_prot_AAC74130_2_1019 or lcl_U00096_3_prot_AAC74331_1_1224
   MetaNetX MNXR96787

105. Cardiolipin hydrolase (periplasm, n-C18:0)
   Cardiolipin (tetraoctadecanoyl, n-C18:0) + H2O → H+ + 1,2-dioctadecanoyl-sn-glycerol 3-phosphate + Phosphatidylglycerol (dioctadecanoyl, n-C18:0)  (periplasm)
   MetaNetX MNXR96779

106. Phosphatidate phosphatase (periplasmic, n-C18:0)
   H2O + 1,2-dioctadecanoyl-sn-glycerol 3-phosphate → 1,2-Diacyl-sn-glycerol (dioctadecanoyl, n-C18:0) + Phosphate  (periplasm)
   Genes: lcl_U00096_3_prot_AAC74360_1_1257
   MetaNetX MNXR102354

107. Phospholipase A1 (phosphatidylglycerol, n-C18:0) (periplasm)
   H2O + Phosphatidylglycerol (dioctadecanoyl, n-C18:0) → 2-Acyl-sn-glycero-3-phosphoglycerol (n-C18:0) + H+ + Octadecanoate (n-C18:0)  (periplasm)
   Genes: lcl_U00096_3_prot_AAC76824_1_3749
   MetaNetX MNXR102986

108. Cardiolipin synthase (periplasmic, n-C18:1)
   2 Phosphatidylglycerol (dioctadec-11-enoyl, n-C18:1) ⇌ Cardiolipin (tetraoctadec-11-enoyl, n-C18:1) + Glycerol  (periplasm)
   Genes: lcl_U00096_3_prot_AAC73876_1_762 or lcl_U00096_3_prot_AAC74130_2_1019 or lcl_U00096_3_prot_AAC74331_1_1224
   MetaNetX MNXR96788

109. Cardiolipin hydrolase (periplasm, n-C18:1)
   Cardiolipin (tetraoctadec-11-enoyl, n-C18:1) + H2O → H+ + 1,2-dioctadec-11-enoyl-sn-glycerol 3-phosphate + Phosphatidylglycerol (dioctadec-11-enoyl, n-C18:1)  (periplasm)
   MetaNetX MNXR96780

110. Phospholipase A1 (phosphatidate, n-C18:1) (periplasm)
   H2O + 1,2-dioctadec-11-enoyl-sn-glycerol 3-phosphate → 2-octadec-11-enoyl-sn-glycerol 3-phosphate + Octadecenoate (n-C18:1)  (periplasm)
   Genes: lcl_U00096_3_prot_AAC76824_1_3749
   MetaNetX MNXR102973

111. Phospholipase A2 (phosphatidate, n-C18:1) (periplasm)
   H2O + 1,2-dioctadec-11-enoyl-sn-glycerol 3-phosphate → 1-octadec-11-enoyl-sn-glycerol 3-phosphate + H+ + Octadecenoate (n-C18:1)  (periplasm)
   Genes: lcl_U00096_3_prot_AAC76824_1_3749
   MetaNetX MNXR102995

112. Lysophospholipase L1 (2-acylglycerophosphotidate, n-C18:1) (periplasm)
   1-octadec-11-enoyl-sn-glycerol 3-phosphate + H2O → Glycerol 3-phosphate + H+ + Octadecenoate (n-C18:1)  (periplasm)
   Genes: lcl_U00096_3_prot_AAC73596_1_486
   MetaNetX MNXR101147

113. Phospholipase A1 (phosphatidylglycerol, n-C18:1) (periplasm)
   H2O + Phosphatidylglycerol (dioctadec-11-enoyl, n-C18:1) → 2-Acyl-sn-glycero-3-phosphoglycerol (n-C18:1) + H+ + Octadecenoate (n-C18:1)  (periplasm)
   Genes: lcl_U00096_3_prot_AAC76824_1_3749
   MetaNetX MNXR102987

114. Phospholipase A2 (phosphatidylglycerol, n-C18:1) (periplasm)
   H2O + Phosphatidylglycerol (dioctadec-11-enoyl, n-C18:1) → 1-Acyl-sn-glycero-3-phosphoglycerol (n-C18:1) + H+ + Octadecenoate (n-C18:1)  (periplasm)
   Genes: lcl_U00096_3_prot_AAC76824_1_3749
   MetaNetX MNXR103009

115. Lysophospholipase L1 (2-acylglycerophosphoglycerol, n-C18:1) (periplasm)
   1-Acyl-sn-glycero-3-phosphoglycerol (n-C18:1) + H2O → Glycerophosphoglycerol + H+ + Octadecenoate (n-C18:1)  (periplasm)
   Genes: lcl_U00096_3_prot_AAC73596_1_486
   MetaNetX MNXR101161

116. Phosphatidylglycerol phosphate phosphatase (periplasm, n-C14:0)
   H2O + Phosphatidylglycerophosphate (ditetradecanoyl, n-C14:0) → Phosphatidylglycerol (ditetradecanoyl, n-C14:0) + Phosphate  (periplasm)
   Genes: lcl_U00096_3_prot_AAC73521_1_409 or lcl_U00096_3_prot_AAC74360_1_1257
   MetaNetX MNXR102561

117. Phosphatidylglycerol phosphate phosphatase (periplasm, n-C14:1)
   H2O + Phosphatidylglycerophosphate (ditetradec-7-enoyl, n-C14:1) → Phosphatidylglycerol (ditetradec-7-enoyl, n-C14:1) + Phosphate  (periplasm)
   Genes: lcl_U00096_3_prot_AAC73521_1_409 or lcl_U00096_3_prot_AAC74360_1_1257
   MetaNetX MNXR102562

118. Phosphatidylglycerol phosphate phosphatase (periplasm, n-C16:0), EC 3.1.3.27
   H2O + Phosphatidylglycerophosphate (dihexadecanoyl, n-C16:0) → Phosphatidylglycerol (dihexadecanoyl, n-C16:0) + Phosphate  (periplasm)
   Genes: lcl_U00096_3_prot_AAC73521_1_409 or lcl_U00096_3_prot_AAC74360_1_1257
   MetaNetX MNXR102563

119. Phosphatidylglycerol phosphate phosphatase (periplasm, n-C16:1), EC 3.1.3.27
   H2O + Phosphatidylglycerophosphate (dihexadec-9-enoyl, n-C16:1) → Phosphatidylglycerol (dihexadec-9-enoyl, n-C16:1) + Phosphate  (periplasm)
   Genes: lcl_U00096_3_prot_AAC73521_1_409 or lcl_U00096_3_prot_AAC74360_1_1257
   MetaNetX MNXR102565

120. Phosphatidylglycerol phosphate phosphatase (periplasm, n-C18:0), EC 3.1.3.27
   H2O + Phosphatidylglycerophosphate (dioctadecanoyl, n-C18:0) → Phosphatidylglycerol (dioctadecanoyl, n-C18:0) + Phosphate  (periplasm)
   Genes: lcl_U00096_3_prot_AAC73521_1_409 or lcl_U00096_3_prot_AAC74360_1_1257
   MetaNetX MNXR102566

121. Phosphatidylglycerol phosphate phosphatase (periplasm, n-C18:1), EC 3.1.3.27
   H2O + Phosphatidylglycerophosphate (dioctadec-11-enoyl, n-C18:1) → Phosphatidylglycerol (dioctadec-11-enoyl, n-C18:1) + Phosphate  (periplasm)
   Genes: lcl_U00096_3_prot_AAC73521_1_409 or lcl_U00096_3_prot_AAC74360_1_1257
   MetaNetX MNXR102567

122. Phospholipase A1 (phosphatidylethanolamine, n-C12:0) (periplasm)
   H2O + Phosphatidylethanolamine (didodecanoyl, n-C12:0) → 2-Acyl-sn-glycero-3-phosphoethanolamine (n-C12:0) + Dodecanoate (n-C12:0) + H+  (periplasm)
   Genes: lcl_U00096_3_prot_AAC76824_1_3749
   MetaNetX MNXR102974

123. Phospholipase A1 (phosphatidylethanolamine, n-C14:0) (periplasm)
   H2O + Phosphatidylethanolamine (ditetradecanoyl, n-C14:0) → 2-Acyl-sn-glycero-3-phosphoethanolamine (n-C14:0) + H+ + Tetradecanoate (n-C14:0)  (periplasm)
   Genes: lcl_U00096_3_prot_AAC76824_1_3749
   MetaNetX MNXR102975

124. Phospholipase A1 (phosphatidylethanolamine, n-C14:1) (periplasm)
   H2O + Phosphatidylethanolamine (ditetradec-7-enoyl, n-C14:1) → 2-Acyl-sn-glycero-3-phosphoethanolamine (n-C14:1) + H+ + Tetradecenoate (n-C14:1)  (periplasm)
   Genes: lcl_U00096_3_prot_AAC76824_1_3749
   MetaNetX MNXR102976

125. Phospholipase A1 (phosphatidylethanolamine, n-C16:0) (periplasm), EC 3.1.1.32
   H2O + Phosphatidylethanolamine (dihexadecanoyl, n-C16:0) → 2-Acyl-sn-glycero-3-phosphoethanolamine (n-C16:0) + H+ + Hexadecanoate (n-C16:0)  (periplasm)
   Genes: lcl_U00096_3_prot_AAC76824_1_3749
   MetaNetX MNXR102977

126. Phospholipase A1 (phosphatidylethanolamine, n-C16:1) (periplasm)
   H2O + Phosphatidylethanolamine (dihexadec-9enoyl, n-C16:1) → 2-Acyl-sn-glycero-3-phosphoethanolamine (n-C16:1) + H+ + Hexadecenoate (n-C16:1)  (periplasm)
   Genes: lcl_U00096_3_prot_AAC76824_1_3749
   MetaNetX MNXR102978

127. Phospholipase A1 (phosphatidylethanolamine, n-C18:0) (periplasm), EC 3.1.1.32
   H2O + Phosphatidylethanolamine (dioctadecanoyl, n-C18:0) → 2-Acyl-sn-glycero-3-phosphoethanolamine (n-C18:0) + H+ + Octadecanoate (n-C18:0)  (periplasm)
   Genes: lcl_U00096_3_prot_AAC76824_1_3749
   MetaNetX MNXR102979

128. Phospholipase A1 (phosphatidylethanolamine, n-C18:1) (periplasm)
   H2O + Phosphatidylethanolamine (dioctadec-11-enoyl, n-C18:1) → 2-Acyl-sn-glycero-3-phosphoethanolamine (n-C18:1) + H+ + Octadecenoate (n-C18:1)  (periplasm)
   Genes: lcl_U00096_3_prot_AAC76824_1_3749
   MetaNetX MNXR102980

129. Phospholipase A2 (phosphatidylethanolamine, n-C16:0) (periplasm)
   H2O + Phosphatidylethanolamine (dihexadecanoyl, n-C16:0) → 1-Acyl-sn-glycero-3-phosphoethanolamine (n-C16:0) + H+ + Hexadecanoate (n-C16:0)  (periplasm)
   Genes: lcl_U00096_3_prot_AAC76824_1_3749
   MetaNetX MNXR102999

130. Lysophospholipase L1 (2-acylglycerophosphoethanolamine, n-C16:0) (periplasm)
   1-Acyl-sn-glycero-3-phosphoethanolamine (n-C16:0) + H2O → Sn-Glycero-3-phosphoethanolamine + H+ + Hexadecanoate (n-C16:0)  (periplasm)
   Genes: lcl_U00096_3_prot_AAC73596_1_486
   Rhea 40891, 40892; MetaNetX MNXR101151

131. Glycerophosphodiester phosphodiesterase (Glycerophosphoethanolamine), EC 3.1.4.2, 3.1.4.46
   Sn-Glycero-3-phosphoethanolamine + H2O → Ethanolamine + Glycerol 3-phosphate + H+  (periplasm)
   Genes: lcl_U00096_3_prot_AAC75299_1_2214
   Rhea 29319, 29320; KEGG R01470; MetaNetX MNXR100411

132. Phospholipase A2 (phosphatidylethanolamine, n-C16:1) (periplasm)
   H2O + Phosphatidylethanolamine (dihexadec-9enoyl, n-C16:1) → 1-Acyl-sn-glycero-3-phosphoethanolamine (n-C16:1) + H+ + Hexadecenoate (n-C16:1)  (periplasm)
   Genes: lcl_U00096_3_prot_AAC76824_1_3749
   MetaNetX MNXR103000

133. Lysophospholipase L1 (2-acylglycerophosphoethanolamine, n-C16:1) (periplasm)
   1-Acyl-sn-glycero-3-phosphoethanolamine (n-C16:1) + H2O → Sn-Glycero-3-phosphoethanolamine + H+ + Hexadecenoate (n-C16:1)  (periplasm)
   Genes: lcl_U00096_3_prot_AAC73596_1_486
   MetaNetX MNXR101152

134. Phospholipase A2 (phosphatidylethanolamine, n-C18:1) (periplasm)
   H2O + Phosphatidylethanolamine (dioctadec-11-enoyl, n-C18:1) → 1-Acyl-sn-glycero-3-phosphoethanolamine (n-C18:1) + H+ + Octadecenoate (n-C18:1)  (periplasm)
   Genes: lcl_U00096_3_prot_AAC76824_1_3749
   MetaNetX MNXR103002

135. Lysophospholipase L1 (2-acylglycerophosphoethanolamine, n-C18:1) (periplasm)
   1-Acyl-sn-glycero-3-phosphoethanolamine (n-C18:1) + H2O → Sn-Glycero-3-phosphoethanolamine + H+ + Octadecenoate (n-C18:1)  (periplasm)
   Genes: lcl_U00096_3_prot_AAC73596_1_486
   MetaNetX MNXR101154

136. CDP-Diacylglycerol pyrophostatase (n-C12:0), EC 3.6.1.26
   CDP-1,2-didodecanoylglycerol + H2O → CMP + 2 H+ + 1,2-didodecanoyl-sn-glycerol 3-phosphate  (cytosol)
   Genes: lcl_U00096_3_prot_AAC76900_1_3838
   MetaNetX MNXR96500

137. CDP-diacylglycerol synthetase (n-C12:0), EC 2.7.7.41
   CTP + H+ + 1,2-didodecanoyl-sn-glycerol 3-phosphate → CDP-1,2-didodecanoylglycerol + Diphosphate  (cytosol)
   Genes: lcl_U00096_3_prot_AAC73286_2_177 or lcl_U00096_3_prot_AAC74491_1_1395
   MetaNetX MNXR97154

138. Phosphatidate phosphatase (n-C12:0)
   H2O + 1,2-didodecanoyl-sn-glycerol 3-phosphate → 1,2-Diacyl-sn-glycerol (didodecanoyl, n-C12:0) + Phosphate  (cytosol)
   Genes: lcl_U00096_3_prot_AAC74360_1_1257
   MetaNetX MNXR102347

139. Diacylglycerol kinase (n-C12:0)
   1,2-Diacyl-sn-glycerol (didodecanoyl, n-C12:0) + ATP → ADP + H+ + 1,2-didodecanoyl-sn-glycerol 3-phosphate  (cytosol)
   Genes: lcl_U00096_3_prot_AAC77012_1_3949
   MetaNetX MNXR97091

140. CDP-Diacylglycerol pyrophostatase (n-C14:0), EC 3.6.1.26
   CDP-1,2-ditetradecanoylglycerol + H2O → CMP + 2 H+ + 1,2-ditetradecanoyl-sn-glycerol 3-phosphate  (cytosol)
   Genes: lcl_U00096_3_prot_AAC76900_1_3838
   MetaNetX MNXR96501

141. CDP-diacylglycerol synthetase (n-C14:0), EC 2.7.7.41
   CTP + H+ + 1,2-ditetradecanoyl-sn-glycerol 3-phosphate → CDP-1,2-ditetradecanoylglycerol + Diphosphate  (cytosol)
   Genes: lcl_U00096_3_prot_AAC73286_2_177 or lcl_U00096_3_prot_AAC74491_1_1395
   MetaNetX MNXR97155

142. Phosphatidate phosphatase (n-C14:0)
   H2O + 1,2-ditetradecanoyl-sn-glycerol 3-phosphate → 1,2-Diacyl-sn-glycerol (ditetradecanoyl, n-C14:0) + Phosphate  (cytosol)
   Genes: lcl_U00096_3_prot_AAC74360_1_1257
   MetaNetX MNXR102348

143. Diacylglycerol kinase (n-C14:0)
   1,2-Diacyl-sn-glycerol (ditetradecanoyl, n-C14:0) + ATP → ADP + H+ + 1,2-ditetradecanoyl-sn-glycerol 3-phosphate  (cytosol)
   Genes: lcl_U00096_3_prot_AAC77012_1_3949
   MetaNetX MNXR97092

144. CDP-Diacylglycerol pyrophostatase (n-C14:1), EC 3.6.1.26
   CDP-1,2-ditetradec-7-enoylglycerol + H2O → CMP + 2 H+ + 1,2-ditetradec-7-enoyl-sn-glycerol 3-phosphate  (cytosol)
   Genes: lcl_U00096_3_prot_AAC76900_1_3838
   MetaNetX MNXR96502

145. CDP-diacylglycerol synthetase (n-C14:1), EC 2.7.7.41
   CTP + H+ + 1,2-ditetradec-7-enoyl-sn-glycerol 3-phosphate → CDP-1,2-ditetradec-7-enoylglycerol + Diphosphate  (cytosol)
   Genes: lcl_U00096_3_prot_AAC73286_2_177 or lcl_U00096_3_prot_AAC74491_1_1395
   MetaNetX MNXR97156

146. Phosphatidate phosphatase (n-C14:1)
   H2O + 1,2-ditetradec-7-enoyl-sn-glycerol 3-phosphate → 1,2-Diacyl-sn-glycerol (ditetradec-7-enoyl, n-C14:1) + Phosphate  (cytosol)
   Genes: lcl_U00096_3_prot_AAC74360_1_1257
   MetaNetX MNXR102349

147. Diacylglycerol kinase (n-C14:1)
   1,2-Diacyl-sn-glycerol (ditetradec-7-enoyl, n-C14:1) + ATP → ADP + H+ + 1,2-ditetradec-7-enoyl-sn-glycerol 3-phosphate  (cytosol)
   Genes: lcl_U00096_3_prot_AAC77012_1_3949
   MetaNetX MNXR97093

148. CDP-Diacylglycerol pyrophostatase (n-C16:1), EC 3.6.1.26
   CDP-1,2-dihexadec-9-enoylglycerol + H2O → CMP + 2 H+ + 1,2-dihexadec-9-enoyl-sn-glycerol 3-phosphate  (cytosol)
   Genes: lcl_U00096_3_prot_AAC76900_1_3838
   MetaNetX MNXR96505

149. CDP-diacylglycerol synthetase (n-C16:1), EC 2.7.7.41
   CTP + H+ + 1,2-dihexadec-9-enoyl-sn-glycerol 3-phosphate → CDP-1,2-dihexadec-9-enoylglycerol + Diphosphate  (cytosol)
   Genes: lcl_U00096_3_prot_AAC73286_2_177 or lcl_U00096_3_prot_AAC74491_1_1395
   MetaNetX MNXR97159

150. Phosphatidate phosphatase (n-C16:1)
   H2O + 1,2-dihexadec-9-enoyl-sn-glycerol 3-phosphate → 1,2-Diacyl-sn-glycerol (dihexadec-9-enoyl, n-C16:1) + Phosphate  (cytosol)
   Genes: lcl_U00096_3_prot_AAC74360_1_1257
   MetaNetX MNXR102353

151. Diacylglycerol kinase (n-C16:1)
   1,2-Diacyl-sn-glycerol (dihexadec-9-enoyl, n-C16:1) + ATP → ADP + H+ + 1,2-dihexadec-9-enoyl-sn-glycerol 3-phosphate  (cytosol)
   Genes: lcl_U00096_3_prot_AAC77012_1_3949
   MetaNetX MNXR97097

152. CDP-Diacylglycerol pyrophostatase (n-C18:0), EC 3.6.1.26
   CDP-1,2-dioctadecanoylglycerol + H2O → CMP + 2 H+ + 1,2-dioctadecanoyl-sn-glycerol 3-phosphate  (cytosol)
   Genes: lcl_U00096_3_prot_AAC76900_1_3838
   MetaNetX MNXR96506

153. CDP-diacylglycerol synthetase (n-C18:0), EC 2.7.7.41
   CTP + H+ + 1,2-dioctadecanoyl-sn-glycerol 3-phosphate → CDP-1,2-dioctadecanoylglycerol + Diphosphate  (cytosol)
   Genes: lcl_U00096_3_prot_AAC73286_2_177 or lcl_U00096_3_prot_AAC74491_1_1395
   MetaNetX MNXR97160

154. Phosphatidate phosphatase (n-C18:0)
   H2O + 1,2-dioctadecanoyl-sn-glycerol 3-phosphate → 1,2-Diacyl-sn-glycerol (dioctadecanoyl, n-C18:0) + Phosphate  (cytosol)
   Genes: lcl_U00096_3_prot_AAC74360_1_1257
   MetaNetX MNXR102354

155. Diacylglycerol kinase (n-C18:0)
   1,2-Diacyl-sn-glycerol (dioctadecanoyl, n-C18:0) + ATP → ADP + H+ + 1,2-dioctadecanoyl-sn-glycerol 3-phosphate  (cytosol)
   Genes: lcl_U00096_3_prot_AAC77012_1_3949
   MetaNetX MNXR97098